One subsystem of KBase model GCF_000812665.2, a genome-scale metabolic model of Falsihalocynthiibacter arcticus: 6 reactions and 10 genes.
The model file names no subsystems; reactions are grouped by the subsystem or pathway that their identifiers have in BiGG, VMH, KEGG or MetaCyc, so a group may be only a fragment of its pathway.

- H2O + H+ + 2-Phenylacetamide <=> NH3 + PACT in the cytosol. 2-phenylacetamide amidohydrolase (EC 3.5.1.4), encoded by RC74_RS06035 and RC74_RS12420. KEGG R02540.
- O2 + L-Phenylalanine + Tetrahydrobiopterin => H2O + L-Tyrosine + Dihydrobiopterin in the cytosol. L-Phenylalanine,tetrahydrobiopterin:oxygen oxidoreductase (4-hydroxylating) (EC 1.14.16.1), encoded by RC74_RS19500. KEGG R01795.
- L-Phenylalanine + H+ => CO2 + Phenethylamine in the cytosol. L-phenylalanine carboxy-lyase (phenylethylamine-forming) (EC 4.1.1.28, 4.1.1.53), encoded by RC74_RS15800 and RC74_RS17925. KEGG R00699.
- NAD + 4 H+ + (3S)-3-Hydroxyadipyl-CoA <=> NADH + 3-Oxoadipyl-CoA in the cytosol. (S)-3-hydroxyacyl-CoA:NAD+ oxidoreductase (EC 1.1.1.157, 1.1.1.35), encoded by RC74_RS02125 and RC74_RS15790. KEGG R06941.
- 2-Oxoglutarate + L-Phenylalanine <=> L-Glutamate + Phenylpyruvate in the cytosol. L-Phenylalanine:2-oxoglutarate aminotransferase (EC 2.6.1.1, 2.6.1.5, 2.6.1.57), encoded by (RC74_RS01280 and RC74_RS10210) or RC74_RS10210. KEGG R00694.
- O2 + Phenylpyruvate => CO2 + 2-Hydroxyphenylacetate in the cytosol. Phenylpyruvate:oxygen oxidoreductase (hydroxylating,decarboxylating) (EC 1.13.11.27), encoded by RC74_RS10755. KEGG R01372.

Genes: RC74_RS06035, RC74_RS12420, RC74_RS10755, RC74_RS19500, RC74_RS15800, RC74_RS17925, RC74_RS02125, RC74_RS15790, RC74_RS01280, RC74_RS10210

Subsystem: Phenylalanine metabolism